One subsystem of KBase model GCF_000012865.1, a genome-scale metabolic model of Carboxydothermus hydrogenoformans Z-2901: 11 reactions and 8 genes.
The model file names no subsystems; reactions are grouped by the subsystem or pathway that their identifiers have in BiGG, VMH, KEGG or MetaCyc, so a group may be only a fragment of its pathway.

- CoA + apo-ACP <-> Adenosine 3-5-bisphosphate + ACP in the cytosol. CoA:apo-[acyl-carrier-protein] pantetheinephosphotransferase (EC 2.7.8.-, 2.7.8.7), encoded by CHY_RS02975.
- ATP + PAN <-> ADP + H+ + 4-phosphopantothenate in the cytosol. ATP:pantothenate 4'-phosphotransferase (EC 2.7.1.33), encoded by CHY_RS10995.
- CTP + L-Cysteine + 4-phosphopantothenate -> PPi + CMP + 2 H+ + (R)-4'-Phosphopantothenoyl-L-cysteine in the cytosol. (R)-4'-Phosphopantothenate:L-cysteine ligase (EC 6.3.2.5), encoded by CHY_RS06925.
- H+ + (R)-4'-Phosphopantothenoyl-L-cysteine -> CO2 + Phosphopantetheine in the cytosol. N-[(R)-4'-Phosphopantothenoyl]-L-cysteine carboxy-lyase (EC 4.1.1.36), encoded by CHY_RS06925.
- ATP + Phosphopantetheine <-> PPi + Dephospho-CoA in the cytosol. ATP:pantetheine-4'-phosphate adenylyltransferase (EC 2.7.7.3), encoded by CHY_RS06805.
- ATP + Dephospho-CoA -> ADP + CoA + H+ in the cytosol. ATP:dephospho-CoA 3'-phosphotransferase (EC 2.7.1.24), encoded by CHY_RS07690.
- ATP + L-Cysteine + 4-phosphopantothenate -> PPi + AMP + 2 H+ + (R)-4'-Phosphopantothenoyl-L-cysteine in the cytosol. (R)-4'-Phosphopantothenate:L-cysteine ligase (EC 6.3.2.5, 6.3.2.51), encoded by CHY_RS06925.
- NADP + Pantoate <-> NADPH + H+ + 2-Dehydropantoate in the cytosol. (R)-Pantoate:NADP+ 2-oxidoreductase (EC 1.1.1.169), encoded by CHY_RS02335.
- H2O + 3-Methyl-2-oxobutanoate + 5-10-Methylenetetrahydrofolate <-> Tetrahydrofolate + 2-Dehydropantoate in the cytosol. 5,10-Methylenetetrahydrofolate:3-methyl-2-oxobutanoate hydroxymethyltransferase (EC 2.1.2.11), encoded by CHY_RS11030.
- NADPH + H+ + ALCTT <-> NADP + 2,3-Dihydroxy-isovalerate in the cytosol. 2,3-Dihydroxy-3-methylbutanoate:NADP+ oxidoreductase (isomerizing) (EC 1.1.1.86), encoded by CHY_RS02335.
- 2,3-Dihydroxy-isovalerate -> H2O + 3-Methyl-2-oxobutanoate in the cytosol. 2,3-Dihydroxy-3-methylbutanoate hydro-lyase (EC 4.2.1.9), encoded by CHY_RS02320.

Subsystem: Pantothenate and CoA biosynthesis